LF_bin_17_pep (JianfengLiu1/Biohydrogen_GEMs_iMeta), a genome-scale metabolic model of an organism or community that the file does not name: subsystems with one or two reactions
The model file names no subsystems; reactions are grouped by the subsystem or pathway that their identifiers have in BiGG, VMH, KEGG or MetaCyc, so a group may be only a fragment of its pathway.

- 2-Dehydropantoate ⇌ 3-Methyl-2-oxobutanoate + Formaldehyde in the cytosol. 2-dehydropantoate formaldehyde-lyase (3-methyl-2-oxobutanoate-forming) (EC 2.1.2.11, 4.1.2.12), encoded by LF_bin_17_GM001161.
Subsystem: Pantothenate and CoA biosynthesis

- Aminoacetone + H2O + O2 → Hydrogen peroxide + Methylglyoxal + Ammonium in the cytosol. Aminoacetone:oxygen oxidoreductase(deaminating)(flavin-containing) (EC 1.4.3.21, 1.4.3.4, 1.4.3.6), no gene assigned.
Subsystem: Methylglyoxal Metabolism

- 4-aminobenzoate-glutamate [extracellular space] + H+ [extracellular space] → 4-aminobenzoate-glutamate [cytosol] + H+ [cytosol]. ABG4t2, no gene assigned.
- Chorismate [extracellular space] + H+ [extracellular space] → Chorismate [cytosol] + H+ [cytosol]. Chorismate transport inout via proton symport, no gene assigned.
Subsystem: Secondary transporters

- O-Acetyl-L-serine + Selenide → Acetate + Selenocysteine in the cytosol. O3-Acetyl-L-serine acetate-lyase (adding hydrogen sulfide), cytosol (EC 2.5.1.47), no gene assigned.
- NADPH + Selenocysteine → L-Alanine + NADP+ + Selenide in the cytosol. Selenocysteine lyase (nadph), encoded by LF_bin_17_GM000570.
Subsystem: Selenoamino acid metabolism

- R Acetoin + CoA + NAD+ → Acetaldehyde + Acetyl-CoA + H+ + NADH in the cytosol. Acetoin dehydrogenase, encoded by LF_bin_17_GM000794 or (LF_bin_17_GM001634 and LF_bin_17_GM001655).
Subsystem: Alternate Carbon, Butanediol Metabolism

- Adenosyl cobinamide + H2O ⇌ Adenosyl-cobyric acid + 1-Aminopropan-2-ol in the cytosol. MNXR85327 (EC 3.5.1.90), no gene assigned.
Subsystem: Vitamins & Cofactor Biosynthesis

- 5-amino-1-(5-phospho-D-ribosyl)imidazole + CO2 ⇌ 5-amino-1-(5-phospho-D-ribosyl)imidazole-4-carboxylate + H+ in the cytosol. Phosphoribosylaminoimidazole carboxylase (EC 4.1.1.21), encoded by LF_bin_17_GM000441.
Subsystem: IMP Biosynthesis

- Chorismate + Ammonium → Anthranilate + H2O + H+ + Pyruvate in the cytosol. Anthranilate synthase 2 (EC 4.1.3.27), encoded by LF_bin_17_GM001211.
- L-Arogenate → CO2 + H2O + L-Phenylalanine in the cytosol. L-Arogenate hydro-lyase (EC 4.2.1.51, 4.2.1.91), encoded by LF_bin_17_GM000018.
Subsystem: Phenylalanine, tyrosine and tryptophan biosynthesis

- L-Aspartate + NAD+ → 2 H+ + Iminoaspartate + NADH in the cytosol. L-aspartate oxidase (EC 1.4.1.21), encoded by LF_bin_17_GM001165.
Subsystem: Nicotinate and nicotinamide metabolism

- Cellobiose + H2O ⇌ 2 D-Glucose in the cytosol. Beta-glucosidase (EC 3.2.1.21, 3.2.1.74), no gene assigned.
Subsystem: Starch and sucrose metabolism

- CoA + 4 H+ + O-Succinylbenzoyl-CoA ⇌ Benzoyl-CoA + Succinyl-CoA in the cytosol. Benzoylsuccinyl-CoA thiolase, no gene assigned.
- Benzoate + 4 H+ + Succinyl-CoA ⇌ Benzoyl-CoA + Succinate in the cytosol. Succinyl:benzoate CoA transferase, no gene assigned.
Subsystem: Aromatic Compound degradation

- 2 Hydrogen peroxide → 2 H2O + O2 in the cytosol. Catalase (EC 1.11.1.21, 1.11.1.6), no gene assigned.
- 2 H+ + 2 Superoxide anion → Hydrogen peroxide + O2 in the cytosol. Superoxide dismutase (EC 1.15.1.1), encoded by LF_bin_17_GM000760.
Subsystem: ROS Detoxification

- Carboxymycobactin T (R=8 carbon, final carbon is carboxyl group) [cytosol] + Iron (Fe3+) [extracellular space] → Iron(III) chelated carboxymycobactin T (R=8 carbon, final carbon is carboxyl group) [cytosol]. CMCBTFL, encoded by LF_bin_17_GM000220.
- Iron(III) chelated carboxymycobactin T (R=8 carbon, final carbon is carboxyl group) → Carboxymycobactin T (R=8 carbon, final carbon is carboxyl group) + Iron (Fe3+) + H+ in the cytosol. CMCBTFU, encoded by LF_bin_17_GM000220.
Subsystem: Redox Metabolism

- Carbon monoxide + Oxidized ferredoxin + H2O → CO2 + Reduced ferredoxin + 2 H+ in the cytosol. CO2FO, encoded by LF_bin_17_GM000165.
- 4.5 H+ [cytosol] + NADH [cytosol] + Ubiquinone-8 [cytosol] → 3.5 H+ [extracellular space] + NAD+ [cytosol] + Ubiquinol-8 [cytosol]. NADH dehydrogenase (ubiquinone-8 & 3.5 protons) (EC 1.6.5.3), encoded by LF_bin_17_GM000825 and LF_bin_17_GM000826 and LF_bin_17_GM000827.
Subsystem: Oxidoreduction of electron transfer metabolites

- Hydrogen sulfide + L-Serine ⇌ L-Cysteine + H2O in the cytosol. L-cysteine (EC 4.2.1.22, 4.4.1.1), no gene assigned.
Subsystem: Glycine, serine and threonine metabolism

- ATP + CoA + Tetradecanoate (n-C14:0) → AMP + Diphosphate + Tetradecanoyl-CoA (n-C14:0CoA) in the cytosol. Fatty acid  CoA ligase  tetradecanoate, encoded by LF_bin_17_GM000315 or LF_bin_17_GM001093.
- (S)-3-Hydroxybutanoyl-CoA ⇌ (R)-3-Hydroxybutyryl-CoA in the cytosol. 3 hydroxyacyl CoA dehydratase  3 hydroxybutanoyl CoA, no gene assigned.
Subsystem: Fatty Acid Degradation

- Formaldehyde [cytosol] + H+ [periplasm] → Formaldehyde [extracellular space] + H+ [cytosol]. Formaldehyde extrusion pump, encoded by LF_bin_17_GM001063.
Subsystem: Transport, solvent extrusion

- Formate + NAD+ → CO2 + NADH in the cytosol. Formate dehydrogenase (EC 1.2.1.2), encoded by LF_bin_17_GM000042 or LF_bin_17_GM000151 or LF_bin_17_GM000152.
Subsystem: Methane metabolism

- Reduced FMN + O2 + Taurine → Aminoacetaldehyde + FMN C17H19N4O9P + H2O + H+ + Sulfite in the cytosol. FMNH2 dependent monooxygenase, no gene assigned.
Subsystem: Sulfur metabolism

- Iron (Fe3+) + Pyoverdine P putida specific ⇌ Ferrypyoverdine P putida KT2440 specific in the extracellular space. Ferripyoverdine complex formation  P putida KT2440 specific, spontaneous (no gene).
Subsystem: Iron uptake and metabolism

- Fumarate + Menaquinol 6 → Menaquinone 6 + Succinate in the cytosol. FRD5 (EC 1.3.99.1), encoded by LF_bin_17_GM000262.
Subsystem: TCA cycle

- Farnesyl diphosphate + Isopentenyl diphosphate → Geranylgeranyl diphosphate + Diphosphate in the cytosol. Farnesyltranstransferase (EC 2.5.1.29), encoded by LF_bin_17_GM001536.
- Acetoacetyl-CoA + Acetyl-CoA + H2O → CoA + H+ + Hydroxymethylglutaryl CoA in the cytosol. Hydroxymethylglutaryl CoA synthase (EC 2.3.3.10), no gene assigned.
Subsystem: Cholesterol metabolism

- Geranylgeranyl diphosphate + Isopentenyl diphosphate → All trans Pentaprenyl diphosphate + Diphosphate in the cytosol. Geranylgeranyltranstransferase (EC 2.5.1.81), encoded by LF_bin_17_GM001536.
- Isopentenyl diphosphate + All trans Pentaprenyl diphosphate → All trans Hexaprenyl diphosphate + Diphosphate in the cytosol. Trans pentaprenyltranstransferase (EC 2.5.1.-), no gene assigned.
Subsystem: Terpenoid backbone biosynthesis

- Glyoxylate + H+ + NADPH → Glycolate + NADP+ in the cytosol. Glycolate dehydrogenase (NADP) (EC 1.1.1.79), no gene assigned.
Subsystem: Glyoxylate Metabolism

- ATP + D-Fructose → ADP + D-Fructose 6-phosphate + H+ in the cytosol. Hexokinase (D-fructose:ATP), no gene assigned.
Subsystem: Carbohydrate Metabolism

- All trans Hexaprenyl diphosphate + Isopentenyl diphosphate → All-trans-Heptaprenyl diphosphate + Diphosphate in the cytosol. Trans-hexaprenyltranstransferase (EC 2.5.1.-), encoded by LF_bin_17_GM000169.
Subsystem: Teichoic acid biosynthesis

- Acetyl-CoA + 17 H+ + 6 Malonyl CoA + 12 NADPH → 6 CO2 + 7 CoA + 5 H2O + 12 NADP+ + Tetradecanoate (n-C14:0) in the cytosol. B-ketoacyl synthetase (n-C14:0) (EC 2.3.1.41), encoded by (LF_bin_17_GM000701 and LF_bin_17_GM000702 and LF_bin_17_GM000704) or (LF_bin_17_GM000698 and LF_bin_17_GM000701 and LF_bin_17_GM000702 and LF_bin_17_GM000704).
Subsystem: Lipids

- Acetyl-CoA + 20 H+ + 7 Malonyl CoA + 14 NADPH → 7 CO2 + 8 CoA + 6 H2O + Hexadecanoate (n-C16:0) + 14 NADP+ in the cytosol. B-ketoacyl synthetase (palmitate, n-C16:0) (EC 2.3.1.41, 2.3.1.85), encoded by LF_bin_17_GM000704 or (LF_bin_17_GM000701 and LF_bin_17_GM000702 and LF_bin_17_GM000704).
Subsystem: Fatty acid elongation

- D-Lactate + Menaquinone 6 → Menaquinol 6 + Pyruvate in the cytosol. LDH D1, no gene assigned.
Subsystem: Respiratory chain

- L-Methionine ⇌ D-Methionine in the cytosol. METRR, no gene assigned.
Subsystem: Cysteine and methionine metabolism

- D-Mannitol + NAD+ → D-Fructose + H+ + NADH in the cytosol. Mannitol dehydrogenase (fructose) (EC 1.1.1.11, 1.1.1.67), no gene assigned.
- D-Mannitol + NAD+ ⇌ H+ + D-Mannose + NADH in the cytosol. Mannitol dehydrogenase (EC 1.1.1.255), no gene assigned.
Subsystem: Mannitol Metabolism

- H2O + NAD+ ⇌ AMP + NMN + 2 H+ in the cytosol. NAD diphosphatase, peroxisomal, encoded by LF_bin_17_GM000815.
Subsystem: Lipid Metabolism

- ATP + Deamino-NAD+ + L-Glutamine + H2O → AMP + L-Glutamate + H+ + NAD+ + Diphosphate in the cytosol. Nicotinate-mononucleotide adenylyltransferase (EC 6.3.5.1), encoded by LF_bin_17_GM001028.
- H2O + NMN → Phosphate + N Ribosylnicotinamide in the cytosol. Nicotinamide ribonucleotide phosphohydrolase (EC 3.1.3.-, 3.1.3.5), encoded by LF_bin_17_GM000616.
Subsystem: NAD Metabolism

- H+ + NADH + 2 Nitric oxide → H2O + Nitrous oxide + NAD+ in the cytosol. NADH:flavorubredoxin oxidoreductase (EC 1.7.1.14), encoded by LF_bin_17_GM000862.
- 5 H+ + 3 NADPH + Nitrite → 2 H2O + 3 NADP+ + Ammonium in the cytosol. Nitrite Reductase (NADPH) (EC 1.7.1.4), encoded by LF_bin_17_GM001204.
Subsystem: Nitrogen metabolism

- ATP + H2O → ADP + H+ + Phosphate in the cytosol. Nucleoside-triphosphatase (ATP) (EC 3.6.1.15, 3.6.1.3, 3.6.1.5, 3.6.1.8, 3.6.3.1, 3.6.3.10, 3.6.3.11, 3.6.3.12, 3.6.3.14, 3.6.3.15, 3.6.3.16, 3.6.3.17, 3.6.3.18, 3.6.3.19, 3.6.3.2, 3.6.3.20, 3.6.3.21, 3.6.3.22, 3.6.3.23, 3.6.3.24, 3.6.3.25, 3.6.3.26, 3.6.3.27, 3.6.3.28, 3.6.3.29, 3.6.3.3, 3.6.3.30, 3.6.3.31, 3.6.3.32, 3.6.3.33, 3.6.3.34, 3.6.3.35, 3.6.3.36, 3.6.3.37, 3.6.3.38, 3.6.3.39, 3.6.3.4, 3.6.3.40, 3.6.3.41, 3.6.3.42, 3.6.3.43, 3.6.3.44, 3.6.3.46, 3.6.3.47, 3.6.3.48, 3.6.3.49, 3.6.3.5, 3.6.3.50, 3.6.3.51, 3.6.3.52, 3.6.3.53, 3.6.3.54, 3.6.3.6, 3.6.3.7, 3.6.3.8, 3.6.3.9, 3.6.4.1, 3.6.4.10, 3.6.4.11, 3.6.4.12, 3.6.4.13, 3.6.4.2, 3.6.4.3, 3.6.4.4, 3.6.4.5, 3.6.4.6, 3.6.4.7, 3.6.4.8, 3.6.4.9), encoded by LF_bin_17_GM000493 or LF_bin_17_GM001235.
- ATP + H2O → ADP + H+ + Phosphate in the cytosol. ATP maintenance requirement (EC 3.6.1.15, 3.6.1.3, 3.6.1.5), no gene assigned.
Subsystem: Biomass and maintenance functions

- All-trans-Heptaprenyl diphosphate + Isopentenyl diphosphate → All-trans-Octaprenyl diphosphate + Diphosphate in the cytosol. R05611, no gene assigned.
Subsystem: Ubiquinone and other terpenoid-quinone biosynthesis

- H+ + Oxalate → CO2 + Formate in the cytosol. Oxalate decarboxylase (EC 4.1.1.2), no gene assigned.
Subsystem: Photorespiration/Glyoxylate Degredation

- 2-Oxoglutarate + Pyridoxamine 5'-phosphate → D-Glutamate + Pyridoxal 5'-phosphate in the cytosol. P52O, no gene assigned.
Subsystem: Vitamin B6 metabolism

- D-4'-Phosphopantothenate + ATP + L-Cysteine → N-((R)-4-Phosphopantothenoyl)-L-cysteine + AMP + H+ + Diphosphate in the cytosol. 4'-Phosphopantothenate:L-cysteine ligase (EC 6.3.2.5), encoded by LF_bin_17_GM000273.
Subsystem: CoA Biosynthesis

- Pyruvate + L-Serine → L-Alanine + Hydroxypyruvate in the cytosol. Serine-pyruvate aminotransferase (EC 2.6.1.51), encoded by LF_bin_17_GM001575.
Subsystem: Alanine, aspartate and glutamate metabolism

- ATP + Thiamin → AMP + H+ + Thiamine diphosphate in the cytosol. Thiamine diphosphokinase (EC 2.7.6.2), encoded by LF_bin_17_GM000789.
Subsystem: Thiamine metabolism

- H2O [cytosol] + Phosphoenolpyruvate [cytosol] + UDP-N-acetyl-3-O-(1-carboxyvinyl)-D-glucosamine [extracellular space] → 3 H+ [cytosol] + Phosphate [cytosol] + Pyruvate [cytosol] + UDP-N-acetyl-3-O-(1-carboxyvinyl)-D-glucosamine [cytosol]. UACCpts, no gene assigned.
Subsystem: PEP-dependent transporter

- UDP-N-acetyl-D-glucosamine ⇌ UDP-N-acetyl-D-galactosamine in the cytosol. UDP-N-acetylglucosamine 4-epimerase (EC 5.1.3.2, 5.1.3.7), no gene assigned.
Subsystem: Aminosugar metabolism

- N-Acetyl-D-glucosamine 1-phosphate + UTP + H+ → Diphosphate + UDP-N-acetyl-D-glucosamine in the cytosol. UDP-N-acetylglucosamine diphosphorylase, encoded by LF_bin_17_GM001265.
- Phosphoenolpyruvate + UDP-N-acetyl-D-glucosamine → Phosphate + UDP-N-acetyl-3-O-(1-carboxyvinyl)-D-glucosamine in the cytosol. UDP-N-acetylglucosamine 1-carboxyvinyltransferase, encoded by LF_bin_17_GM000511.
Subsystem: Cell Wall/Membrane/Envelope Metabolism

- H+ + NADH + UDP-N-acetyl-3-O-(1-carboxyvinyl)-D-glucosamine → NAD+ + UDP-N-acetylmuramate in the cytosol. UAGHD, encoded by LF_bin_17_GM001379.
Subsystem: Amino sugar and nucleotide sugar metabolism

- Zinc [extracellular space] → Zinc [cytosol]. Cation Diffusion Facilitator (Cdf) Tcdb:2.A.4.2.3, encoded by LF_bin_17_GM000482.
Subsystem: Channel-type facilitator